Degradation of aromatic compounds - Rheinheimera sp. F8
KEGG pathway rhei01220
Organism: Rheinheimera sp. F8 (Prokaryotes > Bacteria > other Gammaproteobacteria > Rheinheimera)
Derived from the reference map by orthology, which does not show that the pathway is active here.
Class: Pathway map

Microorganisms are known to be capable of degrading diverse chemical substances including man-made chemicals in the environment that are mostly aromatic compounds. This diagram illustrates combination patterns of reaction modules for biodegradation of aromatic compounds, consisting of three main types of ring dihydroxylation modules, followed by meta- or ortho-cleavage modules, together with an optional preprocessing module for converting methyl group to carboxyl group on the aromatic ring.

Reactions:
  Phenol => 4-Hydroxybenzoate. 4-Hydroxybenzoate <=> Phenol + CO2 (R01238, EC 4.1.1.61). Catalysed by flavin prenyltransferase: ATY27_09935.
  epsilon-Caprolactone => 6-Hydroxyhexanoic acid. epsilon-Caprolactone + H2O <=> 6-Hydroxyhexanoic acid (R03751, EC 3.1.1.17). Catalysed by gluconolactonase: ATY27_01500.
  1-Hydroxymethylnaphthalene => 1-Naphthaldehyde. 1-Hydroxymethylnaphthalene + NAD+ <=> 1-Naphthaldehyde + NADH + H+ (R06917, EC 1.1.1.1). Catalysed by S-(hydroxymethyl)glutathione dehydrogenase / alcohol dehydrogenase: ATY27_16940.
  (2-Naphthyl)methanol => 2-Naphthaldehyde. (2-Naphthyl)methanol + NAD+ <=> 2-Naphthaldehyde + NADH + H+ (R06927, EC 1.1.1.1). Catalysed by S-(hydroxymethyl)glutathione dehydrogenase / alcohol dehydrogenase: ATY27_16940.
